Reactions with no subsystem in Salinispora tropica CNB-440 (part 1 of 2)
Subsystem of KBase model GCF_000016425.1, a genome-scale metabolic model of Salinispora tropica CNB-440. It holds 234 reactions and 227 genes.

reaction | equation | compartment | EC | gene rule | PMID
palmitoyl-lipoteichoic acid synthesis (n=24), linked, glucose substituted | 24 UDP-glucose + Palmitoyllipoteichoic acid (n=24), linked, unsubstituted ⇌ 24 UDP + Palmitoyllipoteichoic acid (n=24), linked, glucose substituted | cytosol | 2.4.1.52 | STROP_RS16865 | -
FACOAL160(ISO) | ATP + CoA + fa6 → PPi + AMP + fa6coa | cytosol | 6.2.1.3 | STROP_RS03440 and STROP_RS12135 and STROP_RS13285 and STROP_RS16415 and STROP_RS12490 and STROP_RS12570 and STROP_RS10485 and STROP_RS13990 and STROP_RS05910 and STROP_RS13275 and STROP_RS13385 and STROP_RS14735 and STROP_RS12540 | -
isohexadecanoyl-1-acylglycerol-3-phosphate O-acyltransferase | fa6coa + 1-isohexadecanoyl-sn-glycerol 3-phosphate → CoA + H+ + 1,2-diisohexadecanoyl-sn-glycerol 3-phosphate | cytosol | 2.3.1.51 | STROP_RS17910 and STROP_RS06385 and STROP_RS17500 | -
isohexadecanoyl-phosphatidate cytidylyltransferase | CTP + 1,2-diisohexadecanoyl-sn-glycerol 3-phosphate ⇌ PPi + H+ + CDP-1,2-diisohexadecanoylglycerol | cytosol | 2.7.7.41 | STROP_RS06690 | -
isohexadecanoyl-CDPdiacylglycerol-serine O-phosphatidyltransferase | L-Serine + CDP-1,2-diisohexadecanoylglycerol → CMP + 2 H+ + Diisohexadecanoylphosphatidylserine | cytosol | 2.7.8.8 | STROP_RS19260 | -
isohexadecanoyl-phosphatidylserine decarboxylase | 2 H+ + Diisohexadecanoylphosphatidylserine ⇌ CO2 + Diisohexadecanoylphosphatidylethanolamine | cytosol | 4.1.1.65 | STROP_RS19255 | -
isohexadecanoyl-CDPdiacylglycerol:sn-glycerol-3-phosphate 3-phosphatidyltransferase | Glycerol-3-phosphate + CDP-1,2-diisohexadecanoylglycerol ⇌ CMP + Diisohexadecanoylphosphatidylglycerophosphate | cytosol | 2.7.8.5 | clsA and STROP_RS16275 and pgsA and pgsA | -
isohexadecanoyl-glycerol-3-phosphate O-acyltransferase | Glycerol-3-phosphate + fa6coa → CoA + 1-isohexadecanoyl-sn-glycerol 3-phosphate | cytosol | 2.3.1.15 | STROP_RS06490 | -
14-methyl-pentadecanoyl-ACP:[acyl-carrier-protein] transferase | CoA + 2 H+ + 14-methyl-pentadecanoyl-ACP ⇌ fa6coa + ACP | cytosol | 2.3.1.0 | STROP_RS05185 and STROP_RS13925 and STROP_RS16940 and STROP_RS05175 | -
[Acyl-carrier-protein] acetyltransferase | CoA + Myristoyl-ACP ⇌ Myristoyl-CoA + ACP | cytosol | - | STROP_RS05185 and STROP_RS13925 and STROP_RS16940 and STROP_RS05175 | -
myristoyl-glycerol-3-phosphate O-acyltransferase | Glycerol-3-phosphate + Myristoyl-CoA → CoA + 1-tetradecanoyl-sn-glycerol 3-phosphate | cytosol | 2.3.1.15 | STROP_RS06490 | -
myristoyl-1-acylglycerol-3-phosphate O-acyltransferase | H+ + Myristoyl-CoA + 1-tetradecanoyl-sn-glycerol 3-phosphate → CoA + 1,2-ditetradecanoyl-sn-glycerol 3-phosphate | cytosol | 2.3.1.51 | STROP_RS17910 and STROP_RS06385 and STROP_RS17500 | -
stearyl-ACP:[acyl-carrier-protein] transferase | CoA + H+ + Octodecanoyl-ACP ⇌ strcoa + ACP | cytosol | 2.3.1.3 | STROP_RS05185 and STROP_RS13925 and STROP_RS16940 and STROP_RS05175 | -
stearoyl-1-acylglycerol-3-phosphate O-acyltransferase | H+ + strcoa + 1-octadecanoyl-sn-glycerol 3-phosphate → CoA + 1,2-dioctadecanoyl-sn-glycerol 3-phosphate | cytosol | 2.3.1.51 | STROP_RS17910 and STROP_RS06385 and STROP_RS17500 | -
13-methyl-tetra-decanoyl-ACP:[acyl-carrier-protein] transferase | CoA + 2 H+ + 13-methyl-tetra-decanoyl-ACP ⇌ fa3coa + ACP | cytosol | 2.3.1.0 | STROP_RS05185 and STROP_RS13925 and STROP_RS16940 and STROP_RS05175 | -
isopentadecanoyl-glycerol-3-phosphate O-acyltransferase | Glycerol-3-phosphate + fa3coa → CoA + 1-isopentadecanoyl-sn-glycerol 3-phosphate | cytosol | 2.3.1.15 | STROP_RS06490 | -
isopentadecanoyl-1-acylglycerol-3-phosphate O-acyltransferase | fa3coa + 1-isopentadecanoyl-sn-glycerol 3-phosphate → CoA + H+ + 1,2-diisopentadecanoyl-sn-glycerol 3-phosphate | cytosol | 2.3.1.51 | STROP_RS17910 and STROP_RS06385 and STROP_RS17500 | -
isopentadecanoyl-phosphatidate cytidylyltransferase | CTP + 1,2-diisopentadecanoyl-sn-glycerol 3-phosphate ⇌ PPi + H+ + CDP-1,2-diisopentadecanoylglycerol | cytosol | 2.7.7.41 | STROP_RS06690 | -
isopentadecanoyl-CDPdiacylglycerol:sn-glycerol-3-phosphate 3-phosphatidyltransferase | Glycerol-3-phosphate + CDP-1,2-diisopentadecanoylglycerol ⇌ CMP + Diisopentadecanoylphosphatidylglycerophosphate | cytosol | 2.7.8.5 | clsA and STROP_RS16275 and pgsA and pgsA | -
isopentadecanoyl-CDPdiacylglycerol-serine O-phosphatidyltransferase | L-Serine + CDP-1,2-diisopentadecanoylglycerol → CMP + 2 H+ + Diisopentadecanoylphosphatidylserine | cytosol | 2.7.8.8 | STROP_RS19260 | -
isopentadecanoyl-phosphatidylserine decarboxylase | 2 H+ + Diisopentadecanoylphosphatidylserine ⇌ CO2 + Diisopentadecanoylphosphatidylethanolamine | cytosol | 4.1.1.65 | STROP_RS19255 | -
2-methylbutanoyl-CoA:[acyl-carrier-protein] transferase | 2-Methylbutyryl-CoA + ACP ⇌ CoA + H+ + 2-methylbutyryl-ACP | cytosol | 2.3.1.0 | STROP_RS05185 and STROP_RS13925 and STROP_RS16940 and STROP_RS05175 | -
4-methyl-3-oxo-hexanoyl-ACP:malonyl-[acyl-carrier-protein] C-acyltransferase (decarboxylating) | Malonyl-acyl-carrierprotein- + 2-methylbutyryl-ACP → CO2 + ACP + 4-methyl-3-oxo-hexanoyl-ACP | cytosol | 2.3.1.0 | STROP_RS14030 and STROP_RS14020 and STROP_RS12550 and STROP_RS14015 and fabF and STROP_RS14025 and STROP_RS12535 and STROP_RS16945 | -
2-methylpropionyl-CoA:[acyl-carrier-protein] transferase | Isobutyryl-CoA + ACP ⇌ CoA + H+ + isobutyryl-ACP | cytosol | 2.3.1.0 | STROP_RS05185 and STROP_RS13925 and STROP_RS16940 and STROP_RS05175 | -
2-methylpropionyl-ACP:malonyl-[acyl-carrier-protein] C-acyltransferase (decarboxylating) | Malonyl-acyl-carrierprotein- + isobutyryl-ACP → CO2 + ACP + 4-methyl-3-oxo-pentanoyl-ACP | cytosol | 2.3.1.0 | STROP_RS14030 and STROP_RS14020 and STROP_RS12550 and STROP_RS14015 and fabF and STROP_RS14025 and STROP_RS12535 and STROP_RS16945 | -
14-methyl-hexa-decanoyl-ACP:[acyl-carrier-protein] transferase | CoA + 2 H+ + 14-methyl-hexa-decanoyl-ACP ⇌ fa12coa + ACP | cytosol | 2.3.1.0 | STROP_RS05185 and STROP_RS13925 and STROP_RS16940 and STROP_RS05175 | -
anteisoheptadecanoyl-1-acylglycerol-3-phosphate O-acyltransferase | fa12coa + 1-anteisoheptadecanoyl-sn-glycerol 3-phosphate → CoA + H+ + 1,2-dianteisoheptadecanoyl-sn-glycerol 3-phosphate | cytosol | 2.3.1.51 | STROP_RS17910 and STROP_RS06385 and STROP_RS17500 | -
anteisoheptadecanoyl-phosphatidate cytidylyltransferase | CTP + 1,2-dianteisoheptadecanoyl-sn-glycerol 3-phosphate ⇌ PPi + H+ + CDP-1,2-dianteisoheptadecanoylglycerol | cytosol | 2.7.7.41 | STROP_RS06690 | -
anteisoheptadecanoyl-CDPdiacylglycerol-serine O-phosphatidyltransferase | L-Serine + CDP-1,2-dianteisoheptadecanoylglycerol → CMP + 2 H+ + Dianteisoheptadecanoylphosphatidylserine | cytosol | 2.7.8.8 | STROP_RS19260 | -
anteisoheptadecanoyl-phosphatidylserine decarboxylase | 2 H+ + Dianteisoheptadecanoylphosphatidylserine ⇌ CO2 + Dianteisoheptadecanoylphosphatidylethanolamine | cytosol | 4.1.1.65 | STROP_RS19255 | -
GramNegativeBiomass auto biomass | 35.5403 H2O + 40.1102 ATP + 0.00309647 NAD + 0.00309647 NADP + 0.00309647 CoA + 0.00309647 FAD + 0.00309647 Pyridoxal phosphate + 0.00309647 S-Adenosyl-L-methionine + 0.219088 L-Glutamate + 0.00309647 Heme + 0.00309647 Mn2+ + 0.50987 Glycine + 0.00309647 Zn2+ + 0.427934 L-Alanine + 0.135407 GTP + 0.285438 L-Lysine + 0.200831 L-Aspartate + 0.00309647 GSH + 0.00309647 Sulfate + 0.246697 L-Arginine + 0.0841036 CTP + 0.219088 L-Glutamine + 0.179456 L-Serine + 0.00309647 TPP + 0.00309647 Cu2+ + 0.127801 L-Methionine + 0.0908319 UTP + 0.00309647 Ca2+ + 0.0472019 L-Tryptophan + 0.154519 L-Phenylalanine + 0.120677 L-Tyrosine + 0.0761465 L-Cysteine + 0.00309647 Tetrahydrofolate + 0.00309647 Cl- + 0.375389 L-Leucine + 0.00977064 dATP + 0.00309647 Putrescine + 0.0792636 L-Histidine + 0.184355 L-Proline + 0.200831 L-Asparagine + 0.00309647 Co2+ + 0.352233 L-Valine + 0.211073 L-Threonine + 0.00309647 Calomide + 0.00309647 10-Formyltetrahydrofolate + 0.00309647 K+ + 0.00309647 Riboflavin + 0.0222642 dGTP + 0.00309647 Mg + 0.00309647 Spermidine + 0.241799 L-Isoleucine + 0.00309647 5-Methyltetrahydrofolate + 0.0222642 dCTP + 0.00977064 TTP + 0.00309647 Siroheme + 0.0250106 Bactoprenyl diphosphate + 0.00309647 Fe2+ + 0.00309647 fe3 + 0.00309647 ACP + 0.00309647 2-Demethylmenaquinone 8 + 0.0250106 core oligosaccharide lipid A + 0.00309647 Menaquinone 8 + 0.010648 phosphatidylethanolamine dioctadecanoyl + 0.010648 Phosphatidylglycerol dioctadecanoyl + 0.00309647 Ubiquinone-8 + 0.0250106 Peptidoglycan polymer (n subunits) + 0.010648 Diisoheptadecanoylphosphatidylethanolamine + 0.010648 Dianteisoheptadecanoylphosphatidylethanolamine + 0.010648 Diisoheptadecanoylphosphatidylglycerol + 0.010648 Dianteisoheptadecanoylphosphatidylglycerol + 0.010648 Stearoylcardiolipin (B. subtilis) + 0.010648 Isoheptadecanoylcardiolipin (B. subtilis) + 0.010648 Anteisoheptadecanoylcardiolipin (B. subtilis) + Protein biosynthesis + DNA replication + RNA transcription → 40 ADP + 39.9969 Phosphate + 0.484588 PPi + 40 H+ + 0.00309647 Dimethylbenzimidazole + 0.00309647 Cobinamide + Biomass + 0.00309647 apo-ACP + 0.0250106 Peptidoglycan polymer (n-1 subunits) | cytosol | - | - | -
Teichoic acid (glucose substituted) export | Prenol-45n teichoic acid-glucose substituted + Peptidoglycan polymer (n-1 subunits) ⇌ H+ + Undecaprenylphosphate + glycerol teichoic acid (n=45), linked, glucose substituted | cytosol | 3.6.3.40 | STROP_RS08500 | -
Teichoic acid (unsubstituted) export | Prenol-45n teichoic acid + Peptidoglycan polymer (n-1 subunits) ⇌ H+ + Undecaprenylphosphate + glycerol teichoic acid (n=45), linked, unsubstituted | cytosol | 3.6.3.40 | STROP_RS08500 | -
Teichoic acid (D-alanine substituted) export | Prenol-45n teichoic acid-alanine substituted + Peptidoglycan polymer (n-1 subunits) ⇌ H+ + Undecaprenylphosphate + glycerol teichoic acid (n=45), linked, D-ala substituted | cytosol | 3.6.3.40 | STROP_RS08500 | -
Peptidoglycan subunit synthesis | Undecaprenyl-diphospho-N-acetylmuramoyl--N-acetylglucosamine-L-ala-D-glu-meso-2-6-diaminopimeloyl-D-ala-D-ala + Peptidoglycan polymer (n-1 subunits) ⇌ Bactoprenyl diphosphate + Peptidoglycan polymer (n subunits) | cytosol | - | STROP_RS15100 and STROP_RS21965 and STROP_RS23020 and STROP_RS18295 and STROP_RS17835 | -
anteisoheptadecanoyl-CDPdiacylglycerol:sn-glycerol-3-phosphate 3-phosphatidyltransferase | Glycerol-3-phosphate + CDP-1,2-dianteisoheptadecanoylglycerol ⇌ CMP + Dianteisoheptadecanoylphosphatidylglycerophosphate | cytosol | 2.7.8.5 | pgsA and STROP_RS16275 and clsA and pgsA | -
anteisoheptadecanoyl-Phosphatidylglycerophosphate phosphohydrolase | H2O + Dianteisoheptadecanoylphosphatidylglycerophosphate → Phosphate + H+ + Dianteisoheptadecanoylphosphatidylglycerol | cytosol | 3.1.3.27 | - | -
anteisoheptadecanoyl-cardiolipin synthase | 2 Dianteisoheptadecanoylphosphatidylglycerol → Glycerol + Anteisoheptadecanoylcardiolipin (B. subtilis) | cytosol | - | - | -
anteisoheptadecanoyl-glycerol-3-phosphate O-acyltransferase | Glycerol-3-phosphate + fa12coa → CoA + 1-anteisoheptadecanoyl-sn-glycerol 3-phosphate | cytosol | 2.3.1.15 | STROP_RS06490 | -
12-methyl-tetra-decanoyl-ACP:[acyl-carrier-protein] transferase | CoA + 2 H+ + 12-methyl-tetra-decanoyl-ACP ⇌ fa4coa + ACP | cytosol | 2.3.1.0 | STROP_RS05185 and STROP_RS13925 and STROP_RS16940 and STROP_RS05175 | -
anteisopentadecanoyl-glycerol-3-phosphate O-acyltransferase | Glycerol-3-phosphate + fa4coa → CoA + 1-anteisopentadecanoyl-sn-glycerol 3-phosphate | cytosol | 2.3.1.15 | STROP_RS06490 | -
anteisopentadecanoyl-1-acylglycerol-3-phosphate O-acyltransferase | fa4coa + 1-anteisopentadecanoyl-sn-glycerol 3-phosphate → CoA + H+ + 1,2-dianteisopentadecanoyl-sn-glycerol 3-phosphate | cytosol | 2.3.1.51 | STROP_RS17910 and STROP_RS06385 and STROP_RS17500 | -
anteisopentadecanoyl-phosphatidate cytidylyltransferase | CTP + 1,2-dianteisopentadecanoyl-sn-glycerol 3-phosphate ⇌ PPi + H+ + CDP-1,2-dianteisopentadecanoylglycerol | cytosol | 2.7.7.41 | STROP_RS06690 | -
anteisopentadecanoyl-CDPdiacylglycerol-serine O-phosphatidyltransferase | L-Serine + CDP-1,2-dianteisopentadecanoylglycerol → CMP + 2 H+ + Dianteisopentadecanoylphosphatidylserine | cytosol | 2.7.8.8 | STROP_RS19260 | -
anteisopentadecanoyl-phosphatidylserine decarboxylase | 2 H+ + Dianteisopentadecanoylphosphatidylserine ⇌ CO2 + Dianteisopentadecanoylphosphatidylethanolamine | cytosol | 4.1.1.65 | STROP_RS19255 | -
anteisopentadecanoyl-CDPdiacylglycerol:sn-glycerol-3-phosphate 3-phosphatidyltransferase | Glycerol-3-phosphate + CDP-1,2-dianteisopentadecanoylglycerol ⇌ CMP + Dianteisopentadecanoylphosphatidylglycerophosphate | cytosol | 2.7.8.5 | pgsA and STROP_RS16275 and clsA and pgsA | -
12-methyl-tridecanoyl-ACP:[acyl-carrier-protein] transferase | CoA + 2 H+ + 12-methyl-tridecanoyl-ACP ⇌ fa1coa + ACP | cytosol | 2.3.1.0 | STROP_RS05185 and STROP_RS13925 and STROP_RS16940 and STROP_RS05175 | -
isotetradecanoyl-1-acylglycerol-3-phosphate O-acyltransferase | fa1coa + 1-isotetradecanoyl-sn-glycerol 3-phosphate → CoA + H+ + 1,2-diisotetradecanoyl-sn-glycerol 3-phosphate | cytosol | 2.3.1.51 | STROP_RS17910 and STROP_RS06385 and STROP_RS17500 | -
isotetradecanoyl-phosphatidate cytidylyltransferase | CTP + 1,2-diisotetradecanoyl-sn-glycerol 3-phosphate ⇌ PPi + H+ + CDP-1,2-diisotetradecanoylglycerol | cytosol | 2.7.7.41 | STROP_RS06690 | -
isotetradecanoyl-CDPdiacylglycerol-serine O-phosphatidyltransferase | L-Serine + CDP-1,2-diisotetradecanoylglycerol → CMP + 2 H+ + Diisotetradecanoylphosphatidylserine | cytosol | 2.7.8.8 | STROP_RS19260 | -
isotetradecanoyl-phosphatidylserine decarboxylase | 2 H+ + Diisotetradecanoylphosphatidylserine ⇌ CO2 + Diisotetradecanoylphosphatidylethanolamine | cytosol | 4.1.1.65 | STROP_RS19255 | -
isotetradecanoyl-CDPdiacylglycerol:sn-glycerol-3-phosphate 3-phosphatidyltransferase | Glycerol-3-phosphate + CDP-1,2-diisotetradecanoylglycerol ⇌ CMP + Diisotetradecanoylphosphatidylglycerophosphate | cytosol | 2.7.8.5 | clsA and STROP_RS16275 and pgsA and pgsA | -
isotetradecanoyl-glycerol-3-phosphate O-acyltransferase | Glycerol-3-phosphate + fa1coa → CoA + 1-isotetradecanoyl-sn-glycerol 3-phosphate | cytosol | 2.3.1.15 | STROP_RS06490 | -
15-methyl-hexa-decanoyl-ACP:[acyl-carrier-protein] transferase | CoA + 2 H+ + 15-methyl-hexa-decanoyl-ACP ⇌ fa11coa + ACP | cytosol | 2.3.1.0 | STROP_RS05185 and STROP_RS13925 and STROP_RS16940 and STROP_RS05175 | -
isoheptadecanoyl-glycerol-3-phosphate O-acyltransferase | Glycerol-3-phosphate + fa11coa → CoA + 1-isoheptadecanoyl-sn-glycerol 3-phosphate | cytosol | 2.3.1.15 | STROP_RS06490 | -
isoheptadecanoyl-1-acylglycerol-3-phosphate O-acyltransferase | fa11coa + 1-isoheptadecanoyl-sn-glycerol 3-phosphate → CoA + H+ + 1,2-diisoheptadecanoyl-sn-glycerol 3-phosphate | cytosol | 2.3.1.51 | STROP_RS17910 and STROP_RS06385 and STROP_RS17500 | -
isoheptadecanoyl-phosphatidate cytidylyltransferase | CTP + 1,2-diisoheptadecanoyl-sn-glycerol 3-phosphate ⇌ PPi + H+ + CDP-1,2-diisoheptadecanoylglycerol | cytosol | 2.7.7.41 | STROP_RS06690 | -
isoheptadecanoyl-CDPdiacylglycerol-serine O-phosphatidyltransferase | L-Serine + CDP-1,2-diisoheptadecanoylglycerol → CMP + 2 H+ + Diisoheptadecanoylphosphatidylserine | cytosol | 2.7.8.8 | STROP_RS19260 | -
isoheptadecanoyl-phosphatidylserine decarboxylase | 2 H+ + Diisoheptadecanoylphosphatidylserine ⇌ CO2 + Diisoheptadecanoylphosphatidylethanolamine | cytosol | 4.1.1.65 | STROP_RS19255 | -
isoheptadecanoyl-CDPdiacylglycerol:sn-glycerol-3-phosphate 3-phosphatidyltransferase | Glycerol-3-phosphate + CDP-1,2-diisoheptadecanoylglycerol ⇌ CMP + Diisoheptadecanoylphosphatidylglycerophosphate | cytosol | 2.7.8.5 | clsA and STROP_RS16275 and pgsA and pgsA | -
isoheptadecanoyl-Phosphatidylglycerophosphate phosphohydrolase | H2O + Diisoheptadecanoylphosphatidylglycerophosphate → Phosphate + H+ + Diisoheptadecanoylphosphatidylglycerol | cytosol | 3.1.3.27 | - | -
isoheptadecanoyl-cardiolipin synthase | 2 Diisoheptadecanoylphosphatidylglycerol → Glycerol + Isoheptadecanoylcardiolipin (B. subtilis) | cytosol | - | - | -
3-methylbutanoyl-CoA:[acyl-carrier-protein] transferase | Isovaleryl-CoA + ACP ⇌ CoA + H+ + isovaleryl-ACP | cytosol | 2.3.1.0 | STROP_RS05185 and STROP_RS13925 and STROP_RS16940 and STROP_RS05175 | -
3-methylbutanoyl-ACP:malonyl-[acyl-carrier-protein] C-acyltransferase (decarboxylating) | Malonyl-acyl-carrierprotein- + isovaleryl-ACP → CO2 + ACP + 5-methyl-3-oxo-hexanoyl-ACP | cytosol | 2.3.1.0 | STROP_RS14030 and STROP_RS14020 and STROP_RS12550 and STROP_RS14015 and fabF and STROP_RS14025 and STROP_RS12535 and STROP_RS16945 | -
[Acyl-carrier-protein] acetyltransferase | Lauroyl-CoA + ACP → CoA + Dodecanoyl-ACP | cytosol | - | - | -
5-methyl-3-oxo-hexanoyl-ACP:NADP+ oxidoreductase | NADPH + H+ + 5-methyl-3-oxo-hexanoyl-ACP ⇌ NADP + 5-methyl-3-hydroxy-hexanoyl-ACP | cytosol | 1.1.1.0 | STROP_RS19140 and STROP_RS03415 and fabG and STROP_RS15370 and fabG and STROP_RS10310 and STROP_RS13155 and STROP_RS11505 and STROP_RS01885 and STROP_RS20865 and STROP_RS15150 and STROP_RS00705 | -
5-methyl-3-hydroxy-hexanoyl-ACP hydro-lyase | 5-methyl-3-hydroxy-hexanoyl-ACP → H2O + 5-methyl-trans-hex-2-enoyl-ACP | cytosol | 4.2.1.0 | - | -
5-methyl-trans-hex-2-enoyl-ACP:NADP+ oxidoreductase (A-specific) | NADPH + H+ + 5-methyl-trans-hex-2-enoyl-ACP → NADP + 5-methyl-hexanoyl-ACP | cytosol | 1.3.1.0 | STROP_RS15015 | -
5-methyl-hexanoyl-ACP:malonyl-[acyl-carrier-protein] C-acyltransferase (decarboxylating) | Malonyl-acyl-carrierprotein- + 5-methyl-hexanoyl-ACP → CO2 + ACP + 7-methyl-3-oxo-octanoyl-ACP | cytosol | 2.3.1.0 | STROP_RS14030 and STROP_RS14020 and STROP_RS12550 and STROP_RS14015 and fabF and STROP_RS14025 and STROP_RS12535 and STROP_RS16945 | -
7-methyl-3-oxo-octanoyl-ACP:NADP+ oxidoreductase | NADPH + H+ + 7-methyl-3-oxo-octanoyl-ACP ⇌ NADP + 7-methyl-3-hydroxy-octanoyl-ACP | cytosol | 1.1.1.0 | STROP_RS19140 and STROP_RS03415 and fabG and STROP_RS15370 and fabG and STROP_RS10310 and STROP_RS13155 and STROP_RS11505 and STROP_RS01885 and STROP_RS20865 and STROP_RS15150 and STROP_RS00705 | -
7-methyl-3-hydroxy-octanoyl-ACP hydro-lyase | 7-methyl-3-hydroxy-octanoyl-ACP → H2O + 7-methyl-trans-oct-2-enoyl-ACP | cytosol | 4.2.1.0 | - | -
7-methyl-trans-oct-2-enoyl-ACP:NAD+ oxidoreductase (A-specific) | NADH + H+ + 7-methyl-trans-oct-2-enoyl-ACP → NAD + 7-methyl-octanoyl-ACP | cytosol | 1.3.1.0 | fabI | -
7-methyl-octanoyl-ACP:malonyl-[acyl-carrier-protein] C-acyltransferase (decarboxylating) | Malonyl-acyl-carrierprotein- + 7-methyl-octanoyl-ACP → CO2 + ACP + 9-methyl-3-oxo-decanoyl-ACP | cytosol | 2.3.1.0 | STROP_RS14030 and STROP_RS14020 and STROP_RS12550 and STROP_RS14015 and fabF and STROP_RS14025 and STROP_RS12535 and STROP_RS16945 | -
9-methyl-3-oxo-decanoyl-ACP:NADP+ oxidoreductase | NADPH + H+ + 9-methyl-3-oxo-decanoyl-ACP ⇌ NADP + 9-methyl-3-hydroxy-decanoyl-ACP | cytosol | 1.1.1.0 | STROP_RS19140 and STROP_RS03415 and fabG and STROP_RS15370 and fabG and STROP_RS10310 and STROP_RS13155 and STROP_RS11505 and STROP_RS01885 and STROP_RS20865 and STROP_RS15150 and STROP_RS00705 | -
9-methyl-3-hydroxy-decanoyl-ACP hydro-lyase | 9-methyl-3-hydroxy-decanoyl-ACP → H2O + 9-methyl-trans-dec-2-enoyl-ACP | cytosol | 4.2.1.0 | - | -
9-methyl-trans-dec-2-enoyl-ACP:NAD+ oxidoreductase (A-specific) | NADH + H+ + 9-methyl-trans-dec-2-enoyl-ACP → NAD + 9-methyl-decanoyl-ACP | cytosol | 1.3.1.0 | fabI | -
9-methyl-decanoyl-ACP:malonyl-[acyl-carrier-protein] C-acyltransferase (decarboxylating) | Malonyl-acyl-carrierprotein- + 9-methyl-decanoyl-ACP → CO2 + ACP + 11-methyl-3-oxo-dodecanoyl-ACP | cytosol | 2.3.1.0 | STROP_RS14030 and STROP_RS14020 and STROP_RS12550 and STROP_RS14015 and fabF and STROP_RS14025 and STROP_RS12535 and STROP_RS16945 | -
11-methyl-3-oxo-dodecanoyl-ACP:NADP+ oxidoreductase | NADPH + H+ + 11-methyl-3-oxo-dodecanoyl-ACP ⇌ NADP + 11-methyl-3-hydroxy-dodecanoyl-ACP | cytosol | 1.1.1.0 | STROP_RS19140 and STROP_RS03415 and fabG and STROP_RS15370 and fabG and STROP_RS10310 and STROP_RS13155 and STROP_RS11505 and STROP_RS01885 and STROP_RS20865 and STROP_RS15150 and STROP_RS00705 | -
11-methyl-3-hydroxy-dodecanoyl-ACP hydro-lyase | 11-methyl-3-hydroxy-dodecanoyl-ACP → H2O + 11-methyl-trans-dodec-2-enoyl-ACP | cytosol | 4.2.1.0 | - | -
11-methyl-trans-dodec-2-enoyl-ACP:NAD+ oxidoreductase (A-specific) | NADH + H+ + 11-methyl-trans-dodec-2-enoyl-ACP → NAD + 11-methyl-dodecanoyl-ACP | cytosol | 1.3.1.0 | fabI | -
11-methyl-dodecanoyl-ACP:malonyl-[acyl-carrier-protein] C-acyltransferase (decarboxylating) | Malonyl-acyl-carrierprotein- + 11-methyl-dodecanoyl-ACP → CO2 + ACP + 13-methyl-3-oxo-tetra-decanoyl-ACP | cytosol | 2.3.1.0 | STROP_RS14030 and STROP_RS14020 and STROP_RS12550 and STROP_RS14015 and fabF and STROP_RS14025 and STROP_RS12535 and STROP_RS16945 | -
13-methyl-3-oxo-tetra-decanoyl-ACP:NADP+ oxidoreductase | NADPH + H+ + 13-methyl-3-oxo-tetra-decanoyl-ACP ⇌ NADP + 13-methyl-3-hydroxy-tetra-decanoyl-ACP | cytosol | 1.1.1.0 | STROP_RS03415 and STROP_RS19140 and STROP_RS15370 and fabG and fabG and STROP_RS10310 and STROP_RS13155 and STROP_RS11505 and STROP_RS20865 and STROP_RS01885 and STROP_RS15150 and STROP_RS00705 | -
13-methyl-3-hydroxy-tetra-decanoyl-ACP hydro-lyase | 13-methyl-3-hydroxy-tetra-decanoyl-ACP → H2O + 13-methyl-trans-tetra-dec-2-enoyl-ACP | cytosol | 4.2.1.0 | - | -
13-methyl-trans-tetra-dec-2-enoyl-ACP:NAD+ oxidoreductase (A-specific) | NADH + H+ + 13-methyl-trans-tetra-dec-2-enoyl-ACP → NAD + 13-methyl-tetra-decanoyl-ACP | cytosol | 1.3.1.0 | fabI | -
13-methyl-tetra-decanoyl-ACP:malonyl-[acyl-carrier-protein] C-acyltransferase (decarboxylating) | Malonyl-acyl-carrierprotein- + 13-methyl-tetra-decanoyl-ACP → CO2 + ACP + 15-methyl-3-oxo-hexa-decanoyl-ACP | cytosol | 2.3.1.0 | STROP_RS14030 and STROP_RS14020 and STROP_RS12550 and fabF and STROP_RS14015 and STROP_RS14025 and STROP_RS12535 and STROP_RS16945 | -
15-methyl-3-oxo-hexa-decanoyl-ACP:NADP+ oxidoreductase | NADPH + H+ + 15-methyl-3-oxo-hexa-decanoyl-ACP ⇌ NADP + 15-methyl-3-hydroxy-hexa-decanoyl-ACP | cytosol | 1.1.1.0 | STROP_RS19140 and STROP_RS03415 and fabG and STROP_RS15370 and fabG and STROP_RS10310 and STROP_RS13155 and STROP_RS11505 and STROP_RS01885 and STROP_RS20865 and STROP_RS15150 and STROP_RS00705 | -
15-methyl-3-hydroxy-hexa-decanoyl-ACP hydro-lyase | 15-methyl-3-hydroxy-hexa-decanoyl-ACP → H2O + 15-methyl-trans-hexa-dec-2-enoyl-ACP | cytosol | 4.2.1.0 | - | -
15-methyl-trans-hexa-dec-2-enoyl-ACP:NADP+ oxidoreductase (A-specific) | NADPH + H+ + 15-methyl-trans-hexa-dec-2-enoyl-ACP → NADP + 15-methyl-hexa-decanoyl-ACP | cytosol | 1.3.1.0 | STROP_RS15015 | -
15-methyl-trans-hexa-dec-2-enoyl-ACP:NAD+ oxidoreductase (A-specific) | NADH + H+ + 15-methyl-trans-hexa-dec-2-enoyl-ACP → NAD + 15-methyl-hexa-decanoyl-ACP | cytosol | 1.3.1.0 | fabI | -
13-methyl-trans-tetra-dec-2-enoyl-ACP:NADP+ oxidoreductase (A-specific) | NADPH + H+ + 13-methyl-trans-tetra-dec-2-enoyl-ACP → NADP + 13-methyl-tetra-decanoyl-ACP | cytosol | 1.3.1.0 | STROP_RS15015 | -
11-methyl-trans-dodec-2-enoyl-ACP:NADP+ oxidoreductase (A-specific) | NADPH + H+ + 11-methyl-trans-dodec-2-enoyl-ACP → NADP + 11-methyl-dodecanoyl-ACP | cytosol | 1.3.1.0 | STROP_RS15015 | -
9-methyl-trans-dec-2-enoyl-ACP:NADP+ oxidoreductase (A-specific) | NADPH + H+ + 9-methyl-trans-dec-2-enoyl-ACP → NADP + 9-methyl-decanoyl-ACP | cytosol | 1.3.1.0 | STROP_RS15015 | -
7-methyl-trans-oct-2-enoyl-ACP:NADP+ oxidoreductase (A-specific) | NADPH + H+ + 7-methyl-trans-oct-2-enoyl-ACP → NADP + 7-methyl-octanoyl-ACP | cytosol | 1.3.1.0 | STROP_RS15015 | -
5-methyl-trans-hex-2-enoyl-ACP:NAD+ oxidoreductase (A-specific) | NADH + H+ + 5-methyl-trans-hex-2-enoyl-ACP → NAD + 5-methyl-hexanoyl-ACP | cytosol | 1.3.1.0 | fabI | -
4-methyl-3-oxo-pentanoyl-ACP:NADP+ oxidoreductase | NADPH + H+ + 4-methyl-3-oxo-pentanoyl-ACP ⇌ NADP + 4-methyl-3-hydroxy-pentanoyl-ACP | cytosol | 1.1.1.0 | STROP_RS03415 and STROP_RS19140 and STROP_RS15370 and fabG and fabG and STROP_RS10310 and STROP_RS13155 and STROP_RS11505 and STROP_RS20865 and STROP_RS01885 and STROP_RS15150 and STROP_RS00705 | -
4-methyl-3-oxo-hexanoyl-ACP:NADP+ oxidoreductase | NADPH + H+ + 4-methyl-3-oxo-hexanoyl-ACP ⇌ NADP + 4-methyl-3-hydroxy-hexanoyl-ACP | cytosol | 1.1.1.0 | STROP_RS03415 and STROP_RS19140 and STROP_RS15370 and fabG and fabG and STROP_RS10310 and STROP_RS13155 and STROP_RS11505 and STROP_RS20865 and STROP_RS01885 and STROP_RS15150 and STROP_RS00705 | -
4-methyl-3-hydroxy-hexanoyl-ACP hydro-lyase | 4-methyl-3-hydroxy-hexanoyl-ACP → H2O + 4-methyl-trans-hex-2-enoyl-ACP | cytosol | 4.2.1.0 | - | -
4-methyl-trans-hex-2-enoyl-ACP:NADP+ oxidoreductase (A-specific) | NADPH + H+ + 4-methyl-trans-hex-2-enoyl-ACP → NADP + 4-methyl-hexanoyl-ACP | cytosol | 1.3.1.0 | STROP_RS15015 | -
4-methyl-hexanoyl-ACP:malonyl-[acyl-carrier-protein] C-acyltransferase (decarboxylating) | Malonyl-acyl-carrierprotein- + 4-methyl-hexanoyl-ACP → CO2 + ACP + 6-methyl-3-oxo-octanoyl-ACP | cytosol | 2.3.1.0 | STROP_RS14030 and STROP_RS14020 and STROP_RS12550 and fabF and STROP_RS14015 and STROP_RS14025 and STROP_RS12535 and STROP_RS16945 | -
6-methyl-3-oxo-octanoyl-ACP:NADP+ oxidoreductase | NADPH + H+ + 6-methyl-3-oxo-octanoyl-ACP ⇌ NADP + 6-methyl-3-hydroxy-octanoyl-ACP | cytosol | 1.1.1.0 | STROP_RS19140 and STROP_RS03415 and fabG and STROP_RS15370 and fabG and STROP_RS10310 and STROP_RS13155 and STROP_RS11505 and STROP_RS01885 and STROP_RS20865 and STROP_RS15150 and STROP_RS00705 | -
6-methyl-3-hydroxy-octanoyl-ACP hydro-lyase | 6-methyl-3-hydroxy-octanoyl-ACP → H2O + 6-methyl-trans-oct-2-enoyl-ACP | cytosol | 4.2.1.0 | - | -
6-methyl-trans-oct-2-enoyl-ACP:NAD+ oxidoreductase (A-specific) | NADH + H+ + 6-methyl-trans-oct-2-enoyl-ACP → NAD + 6-methyl-octanoyl-ACP | cytosol | 1.3.1.0 | fabI | -
6-methyl-octanoyl-ACP:malonyl-[acyl-carrier-protein] C-acyltransferase (decarboxylating) | Malonyl-acyl-carrierprotein- + 6-methyl-octanoyl-ACP → CO2 + ACP + 8-methyl-3-oxo-decanoyl-ACP | cytosol | 2.3.1.0 | STROP_RS14030 and STROP_RS14020 and STROP_RS12550 and fabF and STROP_RS14015 and STROP_RS14025 and STROP_RS12535 and STROP_RS16945 | -
8-methyl-3-oxo-decanoyl-ACP:NADP+ oxidoreductase | NADPH + H+ + 8-methyl-3-oxo-decanoyl-ACP ⇌ NADP + 8-methyl-3-hydroxy-decanoyl-ACP | cytosol | 1.1.1.0 | STROP_RS19140 and STROP_RS03415 and fabG and STROP_RS15370 and fabG and STROP_RS10310 and STROP_RS13155 and STROP_RS11505 and STROP_RS01885 and STROP_RS20865 and STROP_RS15150 and STROP_RS00705 | -
8-methyl-3-hydroxy-decanoyl-ACP hydro-lyase | 8-methyl-3-hydroxy-decanoyl-ACP → H2O + 8-methyl-trans-dec-2-enoyl-ACP | cytosol | 4.2.1.0 | - | -
8-methyl-trans-dec-2-enoyl-ACP:NAD+ oxidoreductase (A-specific) | NADH + H+ + 8-methyl-trans-dec-2-enoyl-ACP → NAD + 8-methyl-decanoyl-ACP | cytosol | 1.3.1.0 | fabI | -
8-methyl-decanoyl-ACP:malonyl-[acyl-carrier-protein] C-acyltransferase (decarboxylating) | Malonyl-acyl-carrierprotein- + 8-methyl-decanoyl-ACP → CO2 + ACP + 10-methyl-3-oxo-dodecanoyl-ACP | cytosol | 2.3.1.0 | STROP_RS14030 and STROP_RS14020 and STROP_RS12550 and STROP_RS14015 and fabF and STROP_RS14025 and STROP_RS12535 and STROP_RS16945 | -